One subsystem of GCA_000156175.1 (dienerlab/2026_strain_course), a genome-scale metabolic model of an organism or community that the file does not name: 5 reactions and 2 genes.

- Acetyl-CoA + L-Serine -> CoA + O-Acetyl-L-serine in the cytosol. acetyl-CoA:L-serine O-acetyltransferase (EC 2.3.1.30), encoded by GG692711_1_120. KEGG R00586; MetaNetX MNXR104275.
- O-Acetyl-L-serine + H2S2O3 <-> H+ + Acetate + S-sulfocysteine in the cytosol. O3-Acetyl-L-serine acetate-lyase (adding hydrogen sulfide) (EC 2.5.1.47), encoded by GG692710_1_5. KEGG R03132; MetaNetX MNXR95415.
- 2 GSH + Insulin <-> Oxidized glutathione + Insulin dithiol in the cytosol. Glutathione:protein-disulfide oxidoreductase (EC 1.8.4.2), no gene assigned.
- Oxidized glutathione + Protein dithiol <-> 2 GSH + Protein disulfide in the cytosol. Glutathione:protein-disulfide oxidoreductase (EC 1.8.4.2), no gene assigned. KEGG R03915; MetaNetX MNXR100445.
- 2 GSH + glutaredoxin (oxidized) <-> Oxidized glutathione + glutaredoxin (reduced) in the cytosol. glutaredoxin reductase (EC 1.8.4.2), no gene assigned.

Subsystem: L-cysteine biosynthesis VII (from S-sulfo-L-cysteine)